Metabolite Repair in an organism or community that the file does not name
Subsystem of SRR9274743.asm1 (Gibbons-Lab/2021_microbiome_course_data), a genome-scale metabolic model of an organism or community that the file does not name. It holds 8 reactions and 2 genes.
The model file names no subsystems; reactions are grouped by the subsystem or pathway that their identifiers have in BiGG, VMH, KEGG or MetaCyc, so a group may be only a fragment of its pathway.

1. NADH hydratase (NADHHR)
   H2O + NADH => (R)-NADHX  (cytosol)
   Genes: k141_1849_48 (can also be spontaneous)

2. NADHX epimerase (NADHXE)
   Adenosine 5'-(3-{5-[(2S)-5-carbamoyl-2-hydroxy-3,4-dihydropyridin-1-yl]-5-deoxy-?-D-ribofuranosyl} dihydrogen diphosphate) <=> (R)-NADHX  (cytosol)
   Genes: k141_619_64

3. NADH hydratase (NADHHS)
   H2O + NADH => Adenosine 5'-(3-{5-[(2S)-5-carbamoyl-2-hydroxy-3,4-dihydropyridin-1-yl]-5-deoxy-?-D-ribofuranosyl} dihydrogen diphosphate)  (cytosol)
   Genes: k141_1849_48 (can also be spontaneous)

4. NADHX dehydratase (NADHXD)
   ADP + Adenosine 5'-(3-{5-[(2S)-5-carbamoyl-2-hydroxy-3,4-dihydropyridin-1-yl]-5-deoxy-?-D-ribofuranosyl} dihydrogen diphosphate) => AMP + H+ + NADH + Phosphate  (cytosol)
   Genes: k141_619_64

5. NADPH hydratase (NADPHHR)
   H2O + NADPH => (R)-NADPHX  (cytosol)
   Genes: k141_1849_48 (can also be spontaneous)

6. NADPHX epimerase (NADPHXE)
   (R)-NADPHX <=> (S)-NADPHX  (cytosol)
   Genes: k141_619_64

7. NADPHX dehydratase (NADPHXD)
   ADP + (S)-NADPHX => AMP + H+ + NADPH + Phosphate  (cytosol)
   Genes: k141_619_64

8. NADPH hydratase (NADPHHS)
   H2O + NADPH => (S)-NADPHX  (cytosol)
   Genes: k141_1849_48 (can also be spontaneous)

Genes: k141_1849_48, k141_619_64